One subsystem of filtered-Reactions.tbl (DriesClose/Validation-PaRMMoSaHN), a genome-scale metabolic model of an organism or community that the file does not name: 3 reactions and 2 genes.

1. (R)-Glycerate:NAD+ oxidoreductase, EC 1.1.1.60
   H+ + Tartronate semialdehyde + NADH → NAD + Glycerate  (cytosol)
   Genes: KDHFCO_12975

2. ATP:(R)-glycerate 2-phosphotransferase, EC 2.7.1.31
   ATP + Glycerate → H+ + ADP + 2-Phospho-D-glycerate  (cytosol)
   Genes: KDHFCO_08780

3. (R)-Glycerate:NADP+ oxidoreductase, EC 1.1.1.60
   H+ + Tartronate semialdehyde + NADPH → NADP + Glycerate  (cytosol)
   Genes: KDHFCO_12975

Subsystem: D-galactarate degradation I